AGORA2 Clostridium sp Marseille P299: Exchange/demand reaction
Organism: Clostridium sp Marseille P299
122 reactions and 110 genes.

- ATP + Water -> ADP + proton + hydrogenphosphate in the cytosol. Demand for ATP, Cytosolic, no gene assigned.
- -> DNA replication in the cytosol. DNA replication, encoded by (BN4220_RS00155 and BN4220_RS01490 and BN4220_RS14505 and BN4220_RS18970 and BN4220_RS03790 and BN4220_RS04060 and BN4220_RS17400 and BN4220_RS17405 and BN4220_RS03815 and BN4220_RS14735 and BN4220_RS03485 and (BN4220_RS03795 or BN4220_RS02305) and BN4220_RS13410 and BN4220_RS03810 and (BN4220_RS08800 or BN4220_RS02900)) or BN4220_RS08690 or BN4220_RS18265.
- -> Protein biosynthesis in the cytosol. Protein biosynthesis, encoded by (BN4220_RS03785 and BN4220_RS02895 and BN4220_RS01905 and BN4220_RS01980 and BN4220_RS07990 and BN4220_RS02270 and BN4220_RS07985 and BN4220_RS02905 and BN4220_RS01990 and BN4220_RS15025 and BN4220_RS00670 and BN4220_RS00770 and BN4220_RS01945 and (BN4220_RS07260 or BN4220_RS09090 or BN4220_RS07540) and BN4220_RS02265 and BN4220_RS02065 and BN4220_RS14890 and (BN4220_RS17190 or BN4220_RS06740) and BN4220_RS02040 and BN4220_RS17075 and BN4220_RS01975 and BN4220_RS18760 and BN4220_RS01950 and BN4220_RS17085 and (BN4220_RS06365 or BN4220_RS07255) and BN4220_RS02000 and BN4220_RS17965 and BN4220_RS01930 and BN4220_RS01900 and BN4220_RS07250 and BN4220_RS08530 and BN4220_RS01685 and BN4220_RS02010 and BN4220_RS02035 and BN4220_RS02060 and BN4220_RS03955 and BN4220_RS03145 and BN4220_RS02050 and BN4220_RS00665 and BN4220_RS02005 and BN4220_RS08185 and BN4220_RS01940 and BN4220_RS01985 and BN4220_RS19210 and BN4220_RS17970 and BN4220_RS02030 and BN4220_RS02025 and BN4220_RS02075 and BN4220_RS02015 and BN4220_RS07905 and BN4220_RS04370 and BN4220_RS13725 and BN4220_RS08865 and BN4220_RS18040 and BN4220_RS07245 and BN4220_RS06705 and BN4220_RS19680 and BN4220_RS02070 and BN4220_RS07665 and BN4220_RS02045 and (BN4220_RS11040 or BN4220_RS05565) and BN4220_RS07545 and BN4220_RS15060 and BN4220_RS11285 and BN4220_RS19690 and BN4220_RS02020 and (BN4220_RS06825 or BN4220_RS05985) and (BN4220_RS15950 or BN4220_RS14515) and BN4220_RS02825 and BN4220_RS01995 and BN4220_RS02055 and BN4220_RS08860) or BN4220_RS02260 or BN4220_RS11855 or BN4220_RS01455 or BN4220_RS02275.
- -> RNA transcription in the cytosol. RNA transcription, encoded by BN4220_RS01935 and BN4220_RS19260 and (BN4220_RS02165 or BN4220_RS02170) and BN4220_RS03780 and BN4220_RS14730 and (BN4220_RS02165 or BN4220_RS02170) and (BN4220_RS08695 or BN4220_RS00675).
Boundary reactions, cytosol, both ways: 4,5-dihydroxy-2,3-pentanedione; Produced biomass; Peptidoglycan polymer (n-1 subunits).
Boundary reactions, extracellular space, both ways: 1,2-Diacyl-sn-glycerol (dioctadecanoyl, n-C18:0); L-cysteate(1-); Acetate; Acetaldehyde; N-acetyl-D-glucosamine; Adenosylcobalamin; D-alanine; L-alanine; D-Alanyl-D-alanine; L-alanyl-L-aspartate; L-alanyl-L-glutamine; L-alanyl-L-glutamate; L-alanylglycine; L-alanyl-L-histidine; L-alanyl-L-leucine; L-alanyl-L-threonine; Allantoin; Arbutin; L-arginine; L-aspartate; Biotin; butanesulfonate; calcium(2+); Cob(I)alamin; Cob(II)alamin; Cadmium; L-cysteinylglycine; Chloride; Carbon dioxide; Co2+; cytosine; Cu2+; 2-deoxy-D-ribose; Ethanolamine; ethanesulfonate; Ethanol; Fe2+; Fe3+; Ferrichrome; Folate; Formate; D-Fructose; Fumarate; D-Galactose; galactitol; D-Glucosamine; D-glucose; L-glutamate; Glycyl-L-asparagine; Glycyl-L-aspartate; Gly-Cys; Glycyl-L-glutamine; Glycyl-L-glutamate; Glycylleucine; Glycyl-L-methionine; Glycylphenylalanine; Glycylproline; Glycyl-L-tyrosine; proton; Water; hexanesulfonate; Hg2+; Hypoxanthine; L-isoleucine; Isethionic acid; potassium; D-lactate; L-leucine; Maltose; D-Mannose; Melibiose; D-Methionine; L-methionine; L-methionyl-L-alanine; L-methionine-R-sulfoxide; L-Methionine Sulfoxide; magnesium; Mn2+; D-Mannitol; Molybdate; 3-(n-Morpholino)Propanesulfonic Acid; methanesulfonate; Sodium; Ammonium; nickel; O2; Ornithine; Lead; L-phenylalanine; Protoheme; hydrogenphosphate; (R)-Pantothenate; Diphosphate; Putrescine; Pyridoxal; Ubiquinone-8; D-ribose; Riboflavin; Salicin; D-glucitol; Siroheme; sulfate; Spermidine; Succinate; Sucrose; sulfoacetate; Taurine; Thiamin; Trehalose; L-tryptophan; thiosulfate(2-); uracil; L-valine; aldehydo-D-xylose; Zinc.